Astrocyte with PAP GSMM (SchroederLabWSU/ecMMU1868-TPS): Inositol phosphate metabolism (part 1 of 2)
Organism: Mus musculus
253 reactions and 87 genes.

reaction | equation | compartment | EC | gene rule | PMID
MI1PS: Myo Inositol 1 phosphate synthase | D-Glucose 6-Phosphate + 1.76308 prot_Q9JHU9 => 1D-Myo-Inositol 1-Phosphate | cytoplasm | 5.5.1.4 | Isyna1 | -
MI1PP_EXP_1: Myo-inositol 1-phosphatase | H2O + 1D-Myo-Inositol 1-Phosphate + 17.6134 prot_O55023 => Myo-Inositol + Orthophosphate | cytoplasm | 3.1.3.25 | Impa1 | -
INOSTO: Myo-Inositol:oxygen oxidoreductase | Myo-Inositol + Oxygen + 50.34 prot_Q9QXN5 => D-Glucuronate + H2O + H+ | cytoplasm | 1.13.99.1 | Miox | -
MI1PP_EXP_2: Myo-inositol 1-phosphatase | H2O + 1D-Myo-Inositol 1-Phosphate + 18.3542 prot_Q91UZ5 => Myo-Inositol + Orthophosphate | cytoplasm | 3.1.3.25 | Impa2 | -
MI1PP_EXP_3: Myo-inositol 1-phosphatase | H2O + 1D-Myo-Inositol 1-Phosphate + 0.472242 prot_Q8C489 => Myo-Inositol + Orthophosphate | cytoplasm | 3.1.3.25 | Mtmr1 | -
MI1PP_EXP_4: Myo-inositol 1-phosphatase | H2O + 1D-Myo-Inositol 1-Phosphate + 0.0609626 prot_B8JJF6 => Myo-Inositol + Orthophosphate | cytoplasm | 3.1.3.25 | Mtmr2 | -
MI3PS: 1D-myo-inositol-3-phosphate lyase (isomerizing) | D-Glucose 6-Phosphate + 1.76308 prot_Q9JHU9 => 1D-Myo-Inositol 3-Phosphate | cytoplasm | 5.5.1.4 | Isyna1 | -
MI3PP_EXP_1: 1D-myo-Inositol 3-phosphate phosphohydrolase | H2O + 1D-Myo-Inositol 3-Phosphate + 17.6134 prot_O55023 => Myo-Inositol + Orthophosphate | cytoplasm | 3.1.3.25 | Impa1 | -
MI3PP_EXP_2: 1D-myo-Inositol 3-phosphate phosphohydrolase | H2O + 1D-Myo-Inositol 3-Phosphate + 18.3542 prot_Q91UZ5 => Myo-Inositol + Orthophosphate | cytoplasm | 3.1.3.25 | Impa2 | -
PMI12346PHn_EXP_1: 5-diphosphoinositol-1,2,3,4,6-pentakisphosphate diphosphohydrolase, nuclear | H2O [nucleus] + 5-Diphosphoinositol Pentakisphosphate [nucleus] + 478.185 prot_Q80V72 [cytoplasm] => H+ [nucleus] + Myo-Inositol Hexakisphosphate [nucleus] + Orthophosphate [nucleus] | several | 3.6.1.52 | Ip6k2 | -
PMI12346PHn_EXP_2: 5-diphosphoinositol-1,2,3,4,6-pentakisphosphate diphosphohydrolase, nuclear | H2O [nucleus] + 5-Diphosphoinositol Pentakisphosphate [nucleus] + 456.546 prot_Q6PD10 [cytoplasm] => H+ [nucleus] + Myo-Inositol Hexakisphosphate [nucleus] + Orthophosphate [nucleus] | several | 3.6.1.52 | Ip6k1 | -
PMI12346PHn_EXP_3: 5-diphosphoinositol-1,2,3,4,6-pentakisphosphate diphosphohydrolase, nuclear | H2O [nucleus] + 5-Diphosphoinositol Pentakisphosphate [nucleus] + 411.278 prot_Q8BWD2 [cytoplasm] => H+ [nucleus] + Myo-Inositol Hexakisphosphate [nucleus] + Orthophosphate [nucleus] | several | 3.6.1.52 | Ip6k3 | -
HMR_6545_EXP_1: HMR 6545 | H2O + 1-Phosphatidyl-1D-Myo-Inositol 3,5-Bisphosphate + 0.630888 prot_I6L9A6 => 1-Phosphatidyl-1D-Myo-Inositol 3-Phosphate + Orthophosphate | cytoplasm | - | Mtmr7 | -
PI3P4K_EXP_1: Phosphatidylinositol 3-phosphate 4-kinase | ATP + 1-Phosphatidyl-1D-Myo-Inositol 3-Phosphate + 4.31949 prot_A0A494BBQ4 => ADP + H+ + 1-Phosphatidyl-1D-Myo-Inositol 3,4-Bisphosphate | cytoplasm | - | Pi4k2a | -
HMR_6549_EXP_1: 1-Phosphatidyl-1D-Myo-Inositol-3, 4-Bisphosphate 4-Phosphohydrolase | H2O + 1-Phosphatidyl-1D-Myo-Inositol 3,4-Bisphosphate + 1.02801 prot_A0A0A6YXS5 => 1-Phosphatidyl-1D-Myo-Inositol 3-Phosphate + Orthophosphate | cytoplasm | - | Inpp4a | -
PI3P4K_EXP_2: Phosphatidylinositol 3-phosphate 4-kinase | ATP + 1-Phosphatidyl-1D-Myo-Inositol 3-Phosphate + 23.2005 prot_A0A140T8I9 => ADP + H+ + 1-Phosphatidyl-1D-Myo-Inositol 3,4-Bisphosphate | cytoplasm | - | Pi4ka | -
HMR_6549_EXP_2: 1-Phosphatidyl-1D-Myo-Inositol-3, 4-Bisphosphate 4-Phosphohydrolase | H2O + 1-Phosphatidyl-1D-Myo-Inositol 3,4-Bisphosphate + 2.9575 prot_Q1A6V0 => 1-Phosphatidyl-1D-Myo-Inositol 3-Phosphate + Orthophosphate | cytoplasm | - | Inpp4b | -
PI3P4K_EXP_3: Phosphatidylinositol 3-phosphate 4-kinase | ATP + 1-Phosphatidyl-1D-Myo-Inositol 3-Phosphate + 4.05575 prot_D3YUY3 => ADP + H+ + 1-Phosphatidyl-1D-Myo-Inositol 3,4-Bisphosphate | cytoplasm | - | Pip5k1a | -
HMR_6550_EXP_1: Phosphatidylinositol-3, 4, 5-Trisphosphate 3-Phosphatase | H2O + 1-Phosphatidyl-1D-Myo-Inositol 3,4-Bisphosphate + 0.139653 prot_A0A1B0GS38 => 1-Phosphatidyl-1D-Myo-Inositol 4-Phosphate + Orthophosphate | cytoplasm | - | Tpte | -
PI4P3K_EXP_1: Phosphatidylinositol 4-phosphate 3-kinase | ATP + 1-Phosphatidyl-1D-Myo-Inositol 4-Phosphate + 5.20371 prot_P26450 + 2.35858 prot_Q3TNJ8 => ADP + H+ + 1-Phosphatidyl-1D-Myo-Inositol 3,4-Bisphosphate | cytoplasm | - | Pik3cb and Pik3r1 | -
HMR_6550_EXP_2: Phosphatidylinositol-3, 4, 5-Trisphosphate 3-Phosphatase | H2O + 1-Phosphatidyl-1D-Myo-Inositol 3,4-Bisphosphate + 0.437074 prot_Q3UUT8 => 1-Phosphatidyl-1D-Myo-Inositol 4-Phosphate + Orthophosphate | cytoplasm | - | Pten | -
PI4P3K_EXP_10: Phosphatidylinositol 4-phosphate 3-kinase | ATP + 1-Phosphatidyl-1D-Myo-Inositol 4-Phosphate + 9.30933 prot_Q8C1V0 => ADP + H+ + 1-Phosphatidyl-1D-Myo-Inositol 3,4-Bisphosphate | cytoplasm | - | Pik3c2g | -
PI34P5K_EXP_1: Phosphatidylinositol 3,4-bisphosphate 5-kinase | ATP + 1-Phosphatidyl-1D-Myo-Inositol 3,4-Bisphosphate + 4.05575 prot_D3YUY3 => ADP + H+ + 1-Phosphatidyl-1D-Myo-Inositol 3,4,5-Trisphosphate | cytoplasm | - | Pip5k1a | -
HMR_6558_EXP_1: Phosphatidylinositol-3, 4, 5-Trisphosphate 3-Phosphatase | H2O + 1-Phosphatidyl-1D-Myo-Inositol 3,4,5-Trisphosphate + 0.00570986 prot_A0A1B0GS38 => 1-Phosphatidyl-1D-Myo-Inositol 3,5-Bisphosphate + Orthophosphate | cytoplasm | - | Tpte | -
HMR_6545_EXP_10: HMR 6545 | H2O + 1-Phosphatidyl-1D-Myo-Inositol 3,5-Bisphosphate + 5.34167 prot_Q9JM14 => 1-Phosphatidyl-1D-Myo-Inositol 3-Phosphate + Orthophosphate | cytoplasm | - | Nt5c | -
PI3P4K_EXP_4: Phosphatidylinositol 3-phosphate 4-kinase | ATP + 1-Phosphatidyl-1D-Myo-Inositol 3-Phosphate + 5.53231 prot_F8WHW6 => ADP + H+ + 1-Phosphatidyl-1D-Myo-Inositol 3,4-Bisphosphate | cytoplasm | - | Pip5k1c | -
PI34P5K_EXP_2: Phosphatidylinositol 3,4-bisphosphate 5-kinase | ATP + 1-Phosphatidyl-1D-Myo-Inositol 3,4-Bisphosphate + 5.53231 prot_F8WHW6 => ADP + H+ + 1-Phosphatidyl-1D-Myo-Inositol 3,4,5-Trisphosphate | cytoplasm | - | Pip5k1c | -
HMR_6558_EXP_2: Phosphatidylinositol-3, 4, 5-Trisphosphate 3-Phosphatase | H2O + 1-Phosphatidyl-1D-Myo-Inositol 3,4,5-Trisphosphate + 0.181947 prot_Q3UUT8 => 1-Phosphatidyl-1D-Myo-Inositol 3,5-Bisphosphate + Orthophosphate | cytoplasm | - | Pten | -
HMR_6545_EXP_11: HMR 6545 | H2O + 1-Phosphatidyl-1D-Myo-Inositol 3,5-Bisphosphate + 8.33704 prot_Q3U4P6 => 1-Phosphatidyl-1D-Myo-Inositol 3-Phosphate + Orthophosphate | cytoplasm | - | Sgpp1 | -
PI3P4K_EXP_5: Phosphatidylinositol 3-phosphate 4-kinase | ATP + 1-Phosphatidyl-1D-Myo-Inositol 3-Phosphate + 4.45443 prot_P70181 => ADP + H+ + 1-Phosphatidyl-1D-Myo-Inositol 3,4-Bisphosphate | cytoplasm | - | Pip5k1b | -
PI34P5K_EXP_3: Phosphatidylinositol 3,4-bisphosphate 5-kinase | ATP + 1-Phosphatidyl-1D-Myo-Inositol 3,4-Bisphosphate + 4.45443 prot_P70181 => ADP + H+ + 1-Phosphatidyl-1D-Myo-Inositol 3,4,5-Trisphosphate | cytoplasm | - | Pip5k1b | -
PI345P3P: Phosphatidylinositol-3,4,5-trisphosphate 3-phosphatase | H2O + 1-Phosphatidyl-1D-Myo-Inositol 3,4,5-Trisphosphate + 0.181947 prot_Q3UUT8 => Phosphatidylinositol 4,5-Bisphosphate + Orthophosphate | cytoplasm | - | Pten | -
PI45P3K_EXP_1: Phosphatidylinositol 4,5-bisphosphate 3-kinase | ATP + Phosphatidylinositol 4,5-Bisphosphate + 3.89424 prot_P26450 + 1.76506 prot_Q3TNJ8 => ADP + H+ + 1-Phosphatidyl-1D-Myo-Inositol 3,4,5-Trisphosphate | cytoplasm | - | Pik3cb and Pik3r1 | -
PI345P5P_EXP_1: Phosphatidylinositol-3,4,5-trisphosphate 5-phosphatase | H2O + 1-Phosphatidyl-1D-Myo-Inositol 3,4,5-Trisphosphate + 0.626035 prot_A0A0A0MQG5 => 1-Phosphatidyl-1D-Myo-Inositol 3,4-Bisphosphate + Orthophosphate | cytoplasm | - | Inpp5b | -
PI345P5P_EXP_2: Phosphatidylinositol-3,4,5-trisphosphate 5-phosphatase | H2O + 1-Phosphatidyl-1D-Myo-Inositol 3,4,5-Trisphosphate + 0.0460488 prot_D3Z3P9 => 1-Phosphatidyl-1D-Myo-Inositol 3,4-Bisphosphate + Orthophosphate | cytoplasm | - | Inpp5j | -
PI345P5P_EXP_3: Phosphatidylinositol-3,4,5-trisphosphate 5-phosphatase | H2O + 1-Phosphatidyl-1D-Myo-Inositol 3,4,5-Trisphosphate + 80.8458 prot_E9Q752 => 1-Phosphatidyl-1D-Myo-Inositol 3,4-Bisphosphate + Orthophosphate | cytoplasm | - | Inpp5d | -
PI345P5P_EXP_4: Phosphatidylinositol-3,4,5-trisphosphate 5-phosphatase | H2O + 1-Phosphatidyl-1D-Myo-Inositol 3,4,5-Trisphosphate + 7.78466 prot_A0A1B0GR64 => 1-Phosphatidyl-1D-Myo-Inositol 3,4-Bisphosphate + Orthophosphate | cytoplasm | - | Inppl1 | -
PI345P5P_EXP_5: Phosphatidylinositol-3,4,5-trisphosphate 5-phosphatase | H2O + 1-Phosphatidyl-1D-Myo-Inositol 3,4,5-Trisphosphate + 579.966 prot_Q2VTA1 => 1-Phosphatidyl-1D-Myo-Inositol 3,4-Bisphosphate + Orthophosphate | cytoplasm | - | Synj2 | -
PI345P5P_EXP_6: Phosphatidylinositol-3,4,5-trisphosphate 5-phosphatase | H2O + 1-Phosphatidyl-1D-Myo-Inositol 3,4,5-Trisphosphate + 8.38541 prot_F6X9A4 => 1-Phosphatidyl-1D-Myo-Inositol 3,4-Bisphosphate + Orthophosphate | cytoplasm | - | Inpp5e | -
PI345P5P_EXP_7: Phosphatidylinositol-3,4,5-trisphosphate 5-phosphatase | H2O + 1-Phosphatidyl-1D-Myo-Inositol 3,4,5-Trisphosphate + 4.7598 prot_A0A338P6C7 => 1-Phosphatidyl-1D-Myo-Inositol 3,4-Bisphosphate + Orthophosphate | cytoplasm | - | Synj1 | -
PI345P5P_EXP_8: Phosphatidylinositol-3,4,5-trisphosphate 5-phosphatase | H2O + 1-Phosphatidyl-1D-Myo-Inositol 3,4,5-Trisphosphate + 0.0389069 prot_Q7TNC9 => 1-Phosphatidyl-1D-Myo-Inositol 3,4-Bisphosphate + Orthophosphate | cytoplasm | - | Inpp5a | -
PI45P3K_EXP_10: Phosphatidylinositol 4,5-bisphosphate 3-kinase | ATP + Phosphatidylinositol 4,5-Bisphosphate + 191212 prot_D3YY41 + 144995 prot_P26450 => ADP + H+ + 1-Phosphatidyl-1D-Myo-Inositol 3,4,5-Trisphosphate | cytoplasm | - | Pik3ca and Pik3r1 | -
PI45P3K_EXP_11: Phosphatidylinositol 4,5-bisphosphate 3-kinase | ATP + Phosphatidylinositol 4,5-Bisphosphate + 191212 prot_D3YY41 + 94572.9 prot_Q64143 => ADP + H+ + 1-Phosphatidyl-1D-Myo-Inositol 3,4,5-Trisphosphate | cytoplasm | - | Pik3ca and Pik3r3 | -
PI45P3K_EXP_12: Phosphatidylinositol 4,5-bisphosphate 3-kinase | ATP + Phosphatidylinositol 4,5-Bisphosphate + 1.76506 prot_Q3TNJ8 + 2.54002 prot_Q64143 => ADP + H+ + 1-Phosphatidyl-1D-Myo-Inositol 3,4,5-Trisphosphate | cytoplasm | - | Pik3cb and Pik3r3 | -
PI45P3K_EXP_13: Phosphatidylinositol 4,5-bisphosphate 3-kinase | ATP + Phosphatidylinositol 4,5-Bisphosphate + 41.8951 prot_B0QZL5 + 28.5144 prot_O08908 => ADP + H+ + 1-Phosphatidyl-1D-Myo-Inositol 3,4,5-Trisphosphate | cytoplasm | - | Pik3cd and Pik3r2 | -
PI45P3K_EXP_14: Phosphatidylinositol 4,5-bisphosphate 3-kinase | ATP + Phosphatidylinositol 4,5-Bisphosphate + 3.89424 prot_P26450 + 1.76506 prot_Q3TNJ8 => ADP + H+ + 1-Phosphatidyl-1D-Myo-Inositol 3,4,5-Trisphosphate | cytoplasm | - | Pik3r1 and Pik3cb | -
PI45P3K_EXP_2: Phosphatidylinositol 4,5-bisphosphate 3-kinase | ATP + Phosphatidylinositol 4,5-Bisphosphate + 41.8951 prot_B0QZL5 + 19.1137 prot_Q64143 => ADP + H+ + 1-Phosphatidyl-1D-Myo-Inositol 3,4,5-Trisphosphate | cytoplasm | - | Pik3cd and Pik3r3 | -
PI45P3K_EXP_3: Phosphatidylinositol 4,5-bisphosphate 3-kinase | ATP + Phosphatidylinositol 4,5-Bisphosphate + 191212 prot_D3YY41 + 141087 prot_O08908 => ADP + H+ + 1-Phosphatidyl-1D-Myo-Inositol 3,4,5-Trisphosphate | cytoplasm | - | Pik3r2 and Pik3ca | -
PI45P3K_EXP_4: Phosphatidylinositol 4,5-bisphosphate 3-kinase | ATP + Phosphatidylinositol 4,5-Bisphosphate + 41.8951 prot_B0QZL5 + 29.3042 prot_P26450 => ADP + H+ + 1-Phosphatidyl-1D-Myo-Inositol 3,4,5-Trisphosphate | cytoplasm | - | Pik3cd and Pik3r1 | -
PI45P3K_EXP_5: Phosphatidylinositol 4,5-bisphosphate 3-kinase | ATP + Phosphatidylinositol 4,5-Bisphosphate + 3.78928 prot_O08908 + 1.76506 prot_Q3TNJ8 => ADP + H+ + 1-Phosphatidyl-1D-Myo-Inositol 3,4,5-Trisphosphate | cytoplasm | - | Pik3r2 and Pik3cb | -
PI45P3K_EXP_6: Phosphatidylinositol 4,5-bisphosphate 3-kinase | ATP + Phosphatidylinositol 4,5-Bisphosphate + 191212 prot_D3YY41 + 144995 prot_P26450 => ADP + H+ + 1-Phosphatidyl-1D-Myo-Inositol 3,4,5-Trisphosphate | cytoplasm | - | Pik3r1 and Pik3ca | -
PI45P3K_EXP_7: Phosphatidylinositol 4,5-bisphosphate 3-kinase | ATP + Phosphatidylinositol 4,5-Bisphosphate + 0.124853 prot_B7ZNZ7 + 0.463482 prot_Q8C5Q7 => ADP + H+ + 1-Phosphatidyl-1D-Myo-Inositol 3,4,5-Trisphosphate | cytoplasm | - | Hcst and Pik3cg | -
PI45P3K_EXP_8: Phosphatidylinositol 4,5-bisphosphate 3-kinase | ATP + Phosphatidylinositol 4,5-Bisphosphate + 1.51597 prot_A1A4T4 + 0.463482 prot_Q8C5Q7 => ADP + H+ + 1-Phosphatidyl-1D-Myo-Inositol 3,4,5-Trisphosphate | cytoplasm | - | Pik3r5 and Pik3cg | -
PI45P3K_EXP_9: Phosphatidylinositol 4,5-bisphosphate 3-kinase | ATP + Phosphatidylinositol 4,5-Bisphosphate + 41.8951 prot_B0QZL5 + 29.3042 prot_P26450 => ADP + H+ + 1-Phosphatidyl-1D-Myo-Inositol 3,4,5-Trisphosphate | cytoplasm | - | Pik3r1 and Pik3cd | -
PI45P4P: Phosphatidylinositol-4,5-bisphosphate 4-phosphatase | H2O + Phosphatidylinositol 4,5-Bisphosphate + 0.915963 prot_standard => 1-Phosphatidyl-1D-Myo-Inositol 5-Phosphate + Orthophosphate | cytoplasm | - | - | -
HMR_6583_EXP_1: Phosphatidylinositol-3, 4, 5-Trisphosphate 3-Phosphatase | H2O + 1-Phosphatidyl-1D-Myo-Inositol 5-Phosphate + 0.139653 prot_A0A1B0GS38 => 1-Phosphatidyl-1D-Myo-Inositol + Orthophosphate | cytoplasm | - | Tpte | -
PIK3_EXP_1: Phosphatidylinositol 3-kinase | ATP + 1-Phosphatidyl-1D-Myo-Inositol + 52.7391 prot_P26450 + 23.9039 prot_Q3TNJ8 => ADP + H+ + 1-Phosphatidyl-1D-Myo-Inositol 3-Phosphate | cytoplasm | - | Pik3r1 and Pik3cb | -
PI3P4K_EXP_6: Phosphatidylinositol 3-phosphate 4-kinase | ATP + 1-Phosphatidyl-1D-Myo-Inositol 3-Phosphate + 1.86613 prot_Q6PB48 => ADP + H+ + 1-Phosphatidyl-1D-Myo-Inositol 3,4-Bisphosphate | cytoplasm | - | Pi4kb | -
PI3P5K_EXP_1: Phosphatidylinositol 3-phosphate 5-kinase | ATP + 1-Phosphatidyl-1D-Myo-Inositol 3-Phosphate + 4.05575 prot_D3YUY3 => ADP + H+ + 1-Phosphatidyl-1D-Myo-Inositol 3,5-Bisphosphate | cytoplasm | - | Pip5k1a | -
HMR_6545_EXP_12: HMR 6545 | H2O + 1-Phosphatidyl-1D-Myo-Inositol 3,5-Bisphosphate + 12.2252 prot_Q8BG15 => 1-Phosphatidyl-1D-Myo-Inositol 3-Phosphate + Orthophosphate | cytoplasm | - | Ctdspl2 | -
PI3P5K_EXP_2: Phosphatidylinositol 3-phosphate 5-kinase | ATP + 1-Phosphatidyl-1D-Myo-Inositol 3-Phosphate + 5.53231 prot_F8WHW6 => ADP + H+ + 1-Phosphatidyl-1D-Myo-Inositol 3,5-Bisphosphate | cytoplasm | - | Pip5k1c | -
HMR_6545_EXP_13: HMR 6545 | H2O + 1-Phosphatidyl-1D-Myo-Inositol 3,5-Bisphosphate + 1.41386 prot_Q8BY76 => 1-Phosphatidyl-1D-Myo-Inositol 3-Phosphate + Orthophosphate | cytoplasm | - | Ptprq | -
PI3P5K_EXP_3: Phosphatidylinositol 3-phosphate 5-kinase | ATP + 1-Phosphatidyl-1D-Myo-Inositol 3-Phosphate + 4.45443 prot_P70181 => ADP + H+ + 1-Phosphatidyl-1D-Myo-Inositol 3,5-Bisphosphate | cytoplasm | - | Pip5k1b | -
HMR_6545_EXP_14: HMR 6545 | H2O + 1-Phosphatidyl-1D-Myo-Inositol 3,5-Bisphosphate + 123.105 prot_A0A0J9YUX2 => 1-Phosphatidyl-1D-Myo-Inositol 3-Phosphate + Orthophosphate | cytoplasm | - | Dusp11 | -
HMR_6545_EXP_15: HMR 6545 | H2O + 1-Phosphatidyl-1D-Myo-Inositol 3,5-Bisphosphate + 0.146702 prot_C9K102 => 1-Phosphatidyl-1D-Myo-Inositol 3-Phosphate + Orthophosphate | cytoplasm | - | Ptpdc1 | -
HMR_6545_EXP_16: HMR 6545 | H2O + 1-Phosphatidyl-1D-Myo-Inositol 3,5-Bisphosphate + 0.347569 prot_Q91WB2 => 1-Phosphatidyl-1D-Myo-Inositol 3-Phosphate + Orthophosphate | cytoplasm | - | Plpp7 | -
HMR_6545_EXP_17: HMR 6545 | H2O + 1-Phosphatidyl-1D-Myo-Inositol 3,5-Bisphosphate + 9.31667 prot_Q810K3 => 1-Phosphatidyl-1D-Myo-Inositol 3-Phosphate + Orthophosphate | cytoplasm | - | Sgpp2 | -
HMR_6545_EXP_18: HMR 6545 | H2O + 1-Phosphatidyl-1D-Myo-Inositol 3,5-Bisphosphate + 0.0981405 prot_A0A0N4SV39 => 1-Phosphatidyl-1D-Myo-Inositol 3-Phosphate + Orthophosphate | cytoplasm | - | Mtmr14 | -
HMR_6545_EXP_19: HMR 6545 | H2O + 1-Phosphatidyl-1D-Myo-Inositol 3,5-Bisphosphate + 0.786586 prot_A0A1B0GR64 => 1-Phosphatidyl-1D-Myo-Inositol 3-Phosphate + Orthophosphate | cytoplasm | - | Inppl1 | -
HMR_6545_EXP_2: HMR 6545 | H2O + 1-Phosphatidyl-1D-Myo-Inositol 3,5-Bisphosphate + 0.216003 prot_Q9DAK9 => 1-Phosphatidyl-1D-Myo-Inositol 3-Phosphate + Orthophosphate | cytoplasm | - | Phpt1 | -
HMR_6545_EXP_20: HMR 6545 | H2O + 1-Phosphatidyl-1D-Myo-Inositol 3,5-Bisphosphate + 0.566861 prot_A2AIW9 => 1-Phosphatidyl-1D-Myo-Inositol 3-Phosphate + Orthophosphate | cytoplasm | - | Pmpca | -
HMR_6545_EXP_21: HMR 6545 | H2O + 1-Phosphatidyl-1D-Myo-Inositol 3,5-Bisphosphate + 0.15764 prot_A0A0J9YU13 => 1-Phosphatidyl-1D-Myo-Inositol 3-Phosphate + Orthophosphate | cytoplasm | - | Inpp5f | -
HMR_6545_EXP_22: HMR 6545 | H2O + 1-Phosphatidyl-1D-Myo-Inositol 3,5-Bisphosphate + 5.92639 prot_Q8VCE6 => 1-Phosphatidyl-1D-Myo-Inositol 3-Phosphate + Orthophosphate | cytoplasm | - | Nt5m | -
HMR_6545_EXP_23: HMR 6545 | H2O + 1-Phosphatidyl-1D-Myo-Inositol 3,5-Bisphosphate + 0.383382 prot_Q9D4F2 => 1-Phosphatidyl-1D-Myo-Inositol 3-Phosphate + Orthophosphate | cytoplasm | - | Plpp6 | -
HMR_6545_EXP_24: HMR 6545 | H2O + 1-Phosphatidyl-1D-Myo-Inositol 3,5-Bisphosphate + 16.0843 prot_A0A5F8MPK9 => 1-Phosphatidyl-1D-Myo-Inositol 3-Phosphate + Orthophosphate | cytoplasm | - | Sacm1l | -
HMR_6545_EXP_25: HMR 6545 | H2O + 1-Phosphatidyl-1D-Myo-Inositol 3,5-Bisphosphate + 0.0200065 prot_Q9D967 => 1-Phosphatidyl-1D-Myo-Inositol 3-Phosphate + Orthophosphate | cytoplasm | - | Mdp1 | -
HMR_6545_EXP_3: HMR 6545 | H2O + 1-Phosphatidyl-1D-Myo-Inositol 3,5-Bisphosphate + 0.166601 prot_Q8C489 => 1-Phosphatidyl-1D-Myo-Inositol 3-Phosphate + Orthophosphate | cytoplasm | - | Mtmr1 | -
HMR_6545_EXP_4: HMR 6545 | H2O + 1-Phosphatidyl-1D-Myo-Inositol 3,5-Bisphosphate + 0.100211 prot_B8JJF6 => 1-Phosphatidyl-1D-Myo-Inositol 3-Phosphate + Orthophosphate | cytoplasm | - | Mtmr2 | -
HMR_6545_EXP_5: HMR 6545 | H2O + 1-Phosphatidyl-1D-Myo-Inositol 3,5-Bisphosphate + 16.4197 prot_Q8VE11 => 1-Phosphatidyl-1D-Myo-Inositol 3-Phosphate + Orthophosphate | cytoplasm | - | Mtmr6 | -
HMR_6545_EXP_6: HMR 6545 | H2O + 1-Phosphatidyl-1D-Myo-Inositol 3,5-Bisphosphate + 1.76687 prot_A0A2R8VHQ0 => 1-Phosphatidyl-1D-Myo-Inositol 3-Phosphate + Orthophosphate | cytoplasm | - | Tns2 | -
HMR_6545_EXP_7: HMR 6545 | H2O + 1-Phosphatidyl-1D-Myo-Inositol 3,5-Bisphosphate + 14.6227 prot_Q3UHB1 => 1-Phosphatidyl-1D-Myo-Inositol 3-Phosphate + Orthophosphate | cytoplasm | - | Nt5dc3 | -
HMR_6545_EXP_8: HMR 6545 | H2O + 1-Phosphatidyl-1D-Myo-Inositol 3,5-Bisphosphate + 756.855 prot_Q91WF7 => 1-Phosphatidyl-1D-Myo-Inositol 3-Phosphate + Orthophosphate | cytoplasm | - | Fig4 | -
HMR_6545_EXP_9: HMR 6545 | H2O + 1-Phosphatidyl-1D-Myo-Inositol 3,5-Bisphosphate + 0.494317 prot_A0A5F8MPS1 => 1-Phosphatidyl-1D-Myo-Inositol 3-Phosphate + Orthophosphate | cytoplasm | - | Plppr5 | -
HMR_6595_EXP_1: 1-Phosphatidylinositol-4-Phosphate 5-Kinase | ATP + 1-Phosphatidyl-1D-Myo-Inositol 3,5-Bisphosphate + 4.45443 prot_P70181 => ADP + H+ + 1-Phosphatidyl-1D-Myo-Inositol 3,4,5-Trisphosphate | cytoplasm | - | Pip5k1b | -
HMR_6595_EXP_2: 1-Phosphatidylinositol-4-Phosphate 5-Kinase | ATP + 1-Phosphatidyl-1D-Myo-Inositol 3,5-Bisphosphate + 4.05575 prot_D3YUY3 => ADP + H+ + 1-Phosphatidyl-1D-Myo-Inositol 3,4,5-Trisphosphate | cytoplasm | - | Pip5k1a | -
HMR_6595_EXP_3: 1-Phosphatidylinositol-4-Phosphate 5-Kinase | ATP + 1-Phosphatidyl-1D-Myo-Inositol 3,5-Bisphosphate + 3.31817 prot_Q6U7H8 => ADP + H+ + 1-Phosphatidyl-1D-Myo-Inositol 3,4,5-Trisphosphate | cytoplasm | - | Pip5kl1 | -
HMR_6595_EXP_4: 1-Phosphatidylinositol-4-Phosphate 5-Kinase | ATP + 1-Phosphatidyl-1D-Myo-Inositol 3,5-Bisphosphate + 5.53231 prot_F8WHW6 => ADP + H+ + 1-Phosphatidyl-1D-Myo-Inositol 3,4,5-Trisphosphate | cytoplasm | - | Pip5k1c | -
PIK3_EXP_10: Phosphatidylinositol 3-kinase | ATP + 1-Phosphatidyl-1D-Myo-Inositol + 28.532 prot_Q8C1V0 => ADP + H+ + 1-Phosphatidyl-1D-Myo-Inositol 3-Phosphate | cytoplasm | - | Pik3c2g | -
PIK3_EXP_11: Phosphatidylinositol 3-kinase | ATP + 1-Phosphatidyl-1D-Myo-Inositol + 191212 prot_D3YY41 + 94572.9 prot_Q64143 => ADP + H+ + 1-Phosphatidyl-1D-Myo-Inositol 3-Phosphate | cytoplasm | - | Pik3ca and Pik3r3 | -
PIK3_EXP_12: Phosphatidylinositol 3-kinase | ATP + 1-Phosphatidyl-1D-Myo-Inositol + 52.7391 prot_P26450 + 23.9039 prot_Q3TNJ8 => ADP + H+ + 1-Phosphatidyl-1D-Myo-Inositol 3-Phosphate | cytoplasm | - | Pik3cb and Pik3r1 | -
PIK3_EXP_13: Phosphatidylinositol 3-kinase | ATP + 1-Phosphatidyl-1D-Myo-Inositol + 5.04234 prot_B7ZNZ7 + 18.7182 prot_Q8C5Q7 => ADP + H+ + 1-Phosphatidyl-1D-Myo-Inositol 3-Phosphate | cytoplasm | - | Hcst and Pik3cg | -
PIK3_EXP_14: Phosphatidylinositol 3-kinase | ATP + 1-Phosphatidyl-1D-Myo-Inositol + 23.9039 prot_Q3TNJ8 + 34.3991 prot_Q64143 => ADP + H+ + 1-Phosphatidyl-1D-Myo-Inositol 3-Phosphate | cytoplasm | - | Pik3cb and Pik3r3 | -
PIK3_EXP_15: Phosphatidylinositol 3-kinase | ATP + 1-Phosphatidyl-1D-Myo-Inositol + 191212 prot_D3YY41 + 141087 prot_O08908 => ADP + H+ + 1-Phosphatidyl-1D-Myo-Inositol 3-Phosphate | cytoplasm | - | Pik3r2 and Pik3ca | -
PIK3_EXP_16: Phosphatidylinositol 3-kinase | ATP + 1-Phosphatidyl-1D-Myo-Inositol + 30.2467 prot_D3YZ98 => ADP + H+ + 1-Phosphatidyl-1D-Myo-Inositol 3-Phosphate | cytoplasm | - | Pik3c3 | -
PIK3_EXP_17: Phosphatidylinositol 3-kinase | ATP + 1-Phosphatidyl-1D-Myo-Inositol + 41.8951 prot_B0QZL5 + 19.1137 prot_Q64143 => ADP + H+ + 1-Phosphatidyl-1D-Myo-Inositol 3-Phosphate | cytoplasm | - | Pik3cd and Pik3r3 | -
PIK3_EXP_18: Phosphatidylinositol 3-kinase | ATP + 1-Phosphatidyl-1D-Myo-Inositol + 191212 prot_D3YY41 + 144995 prot_P26450 => ADP + H+ + 1-Phosphatidyl-1D-Myo-Inositol 3-Phosphate | cytoplasm | - | Pik3r1 and Pik3ca | -
PIK3_EXP_2: Phosphatidylinositol 3-kinase | ATP + 1-Phosphatidyl-1D-Myo-Inositol + 61.2242 prot_A1A4T4 + 18.7182 prot_Q8C5Q7 => ADP + H+ + 1-Phosphatidyl-1D-Myo-Inositol 3-Phosphate | cytoplasm | - | Pik3r5 and Pik3cg | -
PIK3_EXP_3: Phosphatidylinositol 3-kinase | ATP + 1-Phosphatidyl-1D-Myo-Inositol + 191212 prot_D3YY41 + 144995 prot_P26450 => ADP + H+ + 1-Phosphatidyl-1D-Myo-Inositol 3-Phosphate | cytoplasm | - | Pik3ca and Pik3r1 | -
PIK3_EXP_4: Phosphatidylinositol 3-kinase | ATP + 1-Phosphatidyl-1D-Myo-Inositol + 41.8951 prot_B0QZL5 + 29.3042 prot_P26450 => ADP + H+ + 1-Phosphatidyl-1D-Myo-Inositol 3-Phosphate | cytoplasm | - | Pik3cd and Pik3r1 | -
PIK3_EXP_5: Phosphatidylinositol 3-kinase | ATP + 1-Phosphatidyl-1D-Myo-Inositol + 16.7417 prot_A0A6I8MWY4 => ADP + H+ + 1-Phosphatidyl-1D-Myo-Inositol 3-Phosphate | cytoplasm | - | Pik3c2b | -
PIK3_EXP_6: Phosphatidylinositol 3-kinase | ATP + 1-Phosphatidyl-1D-Myo-Inositol + 4.13933 prot_Q3UWW7 => ADP + H+ + 1-Phosphatidyl-1D-Myo-Inositol 3-Phosphate | cytoplasm | - | Pik3c2a | -
PIK3_EXP_7: Phosphatidylinositol 3-kinase | ATP + 1-Phosphatidyl-1D-Myo-Inositol + 41.8951 prot_B0QZL5 + 28.5144 prot_O08908 => ADP + H+ + 1-Phosphatidyl-1D-Myo-Inositol 3-Phosphate | cytoplasm | - | Pik3cd and Pik3r2 | -
PIK3_EXP_8: Phosphatidylinositol 3-kinase | ATP + 1-Phosphatidyl-1D-Myo-Inositol + 41.8951 prot_B0QZL5 + 29.3042 prot_P26450 => ADP + H+ + 1-Phosphatidyl-1D-Myo-Inositol 3-Phosphate | cytoplasm | - | Pik3r1 and Pik3cd | -
PIK3_EXP_9: Phosphatidylinositol 3-kinase | ATP + 1-Phosphatidyl-1D-Myo-Inositol + 51.3176 prot_O08908 + 23.9039 prot_Q3TNJ8 => ADP + H+ + 1-Phosphatidyl-1D-Myo-Inositol 3-Phosphate | cytoplasm | - | Pik3r2 and Pik3cb | -
PIK5_EXP_1: Phosphatidylinositol 5-kinase | ATP + 1-Phosphatidyl-1D-Myo-Inositol + 4.05575 prot_D3YUY3 => ADP + H+ + 1-Phosphatidyl-1D-Myo-Inositol 5-Phosphate | cytoplasm | - | Pip5k1a | -
HMR_6583_EXP_2: Phosphatidylinositol-3, 4, 5-Trisphosphate 3-Phosphatase | H2O + 1-Phosphatidyl-1D-Myo-Inositol 5-Phosphate + 0.437074 prot_Q3UUT8 => 1-Phosphatidyl-1D-Myo-Inositol + Orthophosphate | cytoplasm | - | Pten | -
PIK5_EXP_2: Phosphatidylinositol 5-kinase | ATP + 1-Phosphatidyl-1D-Myo-Inositol + 5.53231 prot_F8WHW6 => ADP + H+ + 1-Phosphatidyl-1D-Myo-Inositol 5-Phosphate | cytoplasm | - | Pip5k1c | -
PI5P3K_EXP_1: Phosphatidylinositol-5-phosphate 3-kinase | ATP + 1-Phosphatidyl-1D-Myo-Inositol 5-Phosphate + 52.7391 prot_P26450 + 23.9039 prot_Q3TNJ8 => ADP + H+ + 1-Phosphatidyl-1D-Myo-Inositol 3,5-Bisphosphate | cytoplasm | - | Pik3r1 and Pik3cb | -
PI5P3K_EXP_10: Phosphatidylinositol-5-phosphate 3-kinase | ATP + 1-Phosphatidyl-1D-Myo-Inositol 5-Phosphate + 191212 prot_D3YY41 + 144995 prot_P26450 => ADP + H+ + 1-Phosphatidyl-1D-Myo-Inositol 3,5-Bisphosphate | cytoplasm | - | Pik3ca and Pik3r1 | -
PI5P3K_EXP_11: Phosphatidylinositol-5-phosphate 3-kinase | ATP + 1-Phosphatidyl-1D-Myo-Inositol 5-Phosphate + 28.532 prot_Q8C1V0 => ADP + H+ + 1-Phosphatidyl-1D-Myo-Inositol 3,5-Bisphosphate | cytoplasm | - | Pik3c2g | -
PI5P3K_EXP_12: Phosphatidylinositol-5-phosphate 3-kinase | ATP + 1-Phosphatidyl-1D-Myo-Inositol 5-Phosphate + 191212 prot_D3YY41 + 94572.9 prot_Q64143 => ADP + H+ + 1-Phosphatidyl-1D-Myo-Inositol 3,5-Bisphosphate | cytoplasm | - | Pik3ca and Pik3r3 | -
PI5P3K_EXP_13: Phosphatidylinositol-5-phosphate 3-kinase | ATP + 1-Phosphatidyl-1D-Myo-Inositol 5-Phosphate + 52.7391 prot_P26450 + 23.9039 prot_Q3TNJ8 => ADP + H+ + 1-Phosphatidyl-1D-Myo-Inositol 3,5-Bisphosphate | cytoplasm | - | Pik3cb and Pik3r1 | -
PI5P3K_EXP_14: Phosphatidylinositol-5-phosphate 3-kinase | ATP + 1-Phosphatidyl-1D-Myo-Inositol 5-Phosphate + 5.04234 prot_B7ZNZ7 + 18.7182 prot_Q8C5Q7 => ADP + H+ + 1-Phosphatidyl-1D-Myo-Inositol 3,5-Bisphosphate | cytoplasm | - | Hcst and Pik3cg | -
PI5P3K_EXP_15: Phosphatidylinositol-5-phosphate 3-kinase | ATP + 1-Phosphatidyl-1D-Myo-Inositol 5-Phosphate + 23.9039 prot_Q3TNJ8 + 34.3991 prot_Q64143 => ADP + H+ + 1-Phosphatidyl-1D-Myo-Inositol 3,5-Bisphosphate | cytoplasm | - | Pik3cb and Pik3r3 | -
PI5P3K_EXP_16: Phosphatidylinositol-5-phosphate 3-kinase | ATP + 1-Phosphatidyl-1D-Myo-Inositol 5-Phosphate + 191212 prot_D3YY41 + 141087 prot_O08908 => ADP + H+ + 1-Phosphatidyl-1D-Myo-Inositol 3,5-Bisphosphate | cytoplasm | - | Pik3r2 and Pik3ca | -
PI5P3K_EXP_17: Phosphatidylinositol-5-phosphate 3-kinase | ATP + 1-Phosphatidyl-1D-Myo-Inositol 5-Phosphate + 30.2467 prot_D3YZ98 => ADP + H+ + 1-Phosphatidyl-1D-Myo-Inositol 3,5-Bisphosphate | cytoplasm | - | Pik3c3 | -
PI5P3K_EXP_18: Phosphatidylinositol-5-phosphate 3-kinase | ATP + 1-Phosphatidyl-1D-Myo-Inositol 5-Phosphate + 41.8951 prot_B0QZL5 + 19.1137 prot_Q64143 => ADP + H+ + 1-Phosphatidyl-1D-Myo-Inositol 3,5-Bisphosphate | cytoplasm | - | Pik3cd and Pik3r3 | -
PI5P3K_EXP_2: Phosphatidylinositol-5-phosphate 3-kinase | ATP + 1-Phosphatidyl-1D-Myo-Inositol 5-Phosphate + 61.2242 prot_A1A4T4 + 18.7182 prot_Q8C5Q7 => ADP + H+ + 1-Phosphatidyl-1D-Myo-Inositol 3,5-Bisphosphate | cytoplasm | - | Pik3r5 and Pik3cg | -
PI5P3K_EXP_3: Phosphatidylinositol-5-phosphate 3-kinase | ATP + 1-Phosphatidyl-1D-Myo-Inositol 5-Phosphate + 191212 prot_D3YY41 + 144995 prot_P26450 => ADP + H+ + 1-Phosphatidyl-1D-Myo-Inositol 3,5-Bisphosphate | cytoplasm | - | Pik3r1 and Pik3ca | -
PI5P3K_EXP_4: Phosphatidylinositol-5-phosphate 3-kinase | ATP + 1-Phosphatidyl-1D-Myo-Inositol 5-Phosphate + 41.8951 prot_B0QZL5 + 29.3042 prot_P26450 => ADP + H+ + 1-Phosphatidyl-1D-Myo-Inositol 3,5-Bisphosphate | cytoplasm | - | Pik3cd and Pik3r1 | -
PI5P3K_EXP_5: Phosphatidylinositol-5-phosphate 3-kinase | ATP + 1-Phosphatidyl-1D-Myo-Inositol 5-Phosphate + 16.7417 prot_A0A6I8MWY4 => ADP + H+ + 1-Phosphatidyl-1D-Myo-Inositol 3,5-Bisphosphate | cytoplasm | - | Pik3c2b | -
PI5P3K_EXP_6: Phosphatidylinositol-5-phosphate 3-kinase | ATP + 1-Phosphatidyl-1D-Myo-Inositol 5-Phosphate + 4.13933 prot_Q3UWW7 => ADP + H+ + 1-Phosphatidyl-1D-Myo-Inositol 3,5-Bisphosphate | cytoplasm | - | Pik3c2a | -
PI5P3K_EXP_7: Phosphatidylinositol-5-phosphate 3-kinase | ATP + 1-Phosphatidyl-1D-Myo-Inositol 5-Phosphate + 41.8951 prot_B0QZL5 + 28.5144 prot_O08908 => ADP + H+ + 1-Phosphatidyl-1D-Myo-Inositol 3,5-Bisphosphate | cytoplasm | - | Pik3cd and Pik3r2 | -
PI5P3K_EXP_8: Phosphatidylinositol-5-phosphate 3-kinase | ATP + 1-Phosphatidyl-1D-Myo-Inositol 5-Phosphate + 41.8951 prot_B0QZL5 + 29.3042 prot_P26450 => ADP + H+ + 1-Phosphatidyl-1D-Myo-Inositol 3,5-Bisphosphate | cytoplasm | - | Pik3r1 and Pik3cd | -
PI5P3K_EXP_9: Phosphatidylinositol-5-phosphate 3-kinase | ATP + 1-Phosphatidyl-1D-Myo-Inositol 5-Phosphate + 51.3176 prot_O08908 + 23.9039 prot_Q3TNJ8 => ADP + H+ + 1-Phosphatidyl-1D-Myo-Inositol 3,5-Bisphosphate | cytoplasm | - | Pik3r2 and Pik3cb | -
PI5P4K_EXP_1: Phosphatidylinositol-5-phosphate 4-kinase | ATP + 1-Phosphatidyl-1D-Myo-Inositol 5-Phosphate + 23.2005 prot_A0A140T8I9 => ADP + H+ + Phosphatidylinositol 4,5-Bisphosphate | cytoplasm | - | Pi4ka | -
PI45P5P_EXP_1: Phosphatidylinositol-4,5-bisphosphate 5-phosphatase | H2O + Phosphatidylinositol 4,5-Bisphosphate + 3.17182 prot_A0A338P6C7 => 1-Phosphatidyl-1D-Myo-Inositol 4-Phosphate + Orthophosphate | cytoplasm | - | Synj1 | -
PI4P3K_EXP_11: Phosphatidylinositol 4-phosphate 3-kinase | ATP + 1-Phosphatidyl-1D-Myo-Inositol 4-Phosphate + 5.06345 prot_O08908 + 2.35858 prot_Q3TNJ8 => ADP + H+ + 1-Phosphatidyl-1D-Myo-Inositol 3,4-Bisphosphate | cytoplasm | - | Pik3r2 and Pik3cb | -
PI4P3K_EXP_12: Phosphatidylinositol 4-phosphate 3-kinase | ATP + 1-Phosphatidyl-1D-Myo-Inositol 4-Phosphate + 1.73331 prot_A1A4T4 + 0.52993 prot_Q8C5Q7 => ADP + H+ + 1-Phosphatidyl-1D-Myo-Inositol 3,4-Bisphosphate | cytoplasm | - | Pik3r5 and Pik3cg | -
PI4P3K_EXP_13: Phosphatidylinositol 4-phosphate 3-kinase | ATP + 1-Phosphatidyl-1D-Myo-Inositol 4-Phosphate + 41.8951 prot_B0QZL5 + 29.3042 prot_P26450 => ADP + H+ + 1-Phosphatidyl-1D-Myo-Inositol 3,4-Bisphosphate | cytoplasm | - | Pik3r1 and Pik3cd | -